One subsystem of 2702.528 (emmamglass/bacterialvaginosis_interactions), a genome-scale metabolic model of Gardnerella vaginalis: 5 reactions and 3 genes.
The model file names no subsystems; reactions are grouped by the subsystem or pathway that their identifiers have in BiGG, VMH, KEGG or MetaCyc, so a group may be only a fragment of its pathway.
The model names genes by KEGG entries, such as lmu:LBLM1_00730. These are probably homologs, not this organism's own genes.

1. (S,S)-Butane-2,3-diol:NAD+ oxidoreductase, EC 1.1.1.76
   (S,S)-2,3-Butanediol + NAD <-> NADH + H+ + ACTN  (cytosol)
   Genes: lmu:LBLM1_00730 or lrr:N134_07965

2. Acetoin:NAD+ oxidoreductase, EC 1.1.1.-, 1.1.1.304, 1.1.1.5
   ACTN + NAD <-> DTYL + NADH + H+  (cytosol)
   Genes: lmu:LBLM1_00730 or lrr:N134_07965

3. (R)-Acetoin:NAD+ oxidoreductase, EC 1.1.1.303
   (-)-acetoin + NAD <-> NADH + H+ + DTYL  (cytosol)
   Genes: lmu:LBLM1_00730 or lrr:N134_07965

4. (R,R)-Butane-2,3-diol:NAD+ oxidoreductase, EC 1.1.1.4
   BDOH + NAD <-> NADH + H+ + ACTN  (cytosol)
   Genes: lmu:LBLM1_00730 or lrr:N134_07965

5. butanal dehydrogenase, EC 1.2.1.10, 1.2.1.57, 1.2.1.87
   Butanal + NAD + CoA <-> Butyryl-CoA + NADH + H+  (cytosol)
   Genes: lor:AYI71_04465

Subsystem: Butanoate metabolism